iJO1366_curated (dandanvidi/catalytic-rates): Membrane Lipid Metabolism
Organism: Escherichia coli str. K-12 substr. MG1655
41 reactions and 15 genes.

- 3-Oxooctadecanoyl-CoA + CoA ⇌ Acetyl-CoA + Palmitoyl-CoA (n-C16:0CoA) in the cytoplasm. acetyl-CoA acyltransferase (hexadecanoyl-CoA), (r) (EC 2.3.1.16), encoded by fadI [b2342] or fadA [b3845].
- 2 Acetyl-CoA ⇌ Acetoacetyl-CoA + CoA in the cytoplasm. acetyl-CoA C-acetyltransferase (EC 2.3.1.9), encoded by atoB [b2224] or fadI [b2342] or fadA [b3845].
- Acetoacetyl-CoA + H+ + NADH ⇌ (S)-3-Hydroxybutanoyl-CoA + NAD+ in the cytoplasm. 3-hydroxyacyl-CoA dehydrogenase (acetoacetyl-CoA) (EC 1.1.1.35), encoded by fadB [b3846] or fadJ [b2341].
- (S)-3-Hydroxybutanoyl-CoA ⇌ Crotonoyl-CoA + H2O in the cytoplasm. 3-hydroxyacyl-CoA dehydratase (3-hydroxybutanoyl-CoA) (EC 4.2.1.17), encoded by fadB [b3846] or fadJ [b2341].
- Butanoyl-CoA + FAD ⇌ Crotonoyl-CoA + FADH2 in the cytoplasm. acyl-CoA dehydrogenase (butanoyl-CoA) (EC 1.3.99.2), encoded by fadE [b0221].
- Acetyl-CoA + Butanoyl-CoA ⇌ 3-Oxohexanoyl-CoA + CoA in the cytoplasm. acetyl-CoA C-acyltransferase (butanoyl-CoA) (r) (EC 2.3.1.16), encoded by fadI [b2342] or fadA [b3845].
- 3-Oxohexanoyl-CoA + H+ + NADH ⇌ (S)-3-Hydroxyhexanoyl-CoA + NAD+ in the cytoplasm. 3-hydroxyacyl-CoA dehydrogenase (3-oxohexanoyl-CoA) (EC 1.1.1.35), encoded by fadB [b3846] or fadJ [b2341].
- (S)-3-Hydroxyhexanoyl-CoA ⇌ H2O + trans-Hex-2-enoyl-CoA in the cytoplasm. 3-hydroxyacyl-CoA dehydratase (3-hydroxyhexanoyl-CoA) (EC 4.2.1.17), encoded by fadB [b3846] or fadJ [b2341].
- FAD + Hexanoyl-CoA (n-C6:0CoA) ⇌ FADH2 + trans-Hex-2-enoyl-CoA in the cytoplasm. acyl-CoA dehydrogenase (hexanoyl-CoA) (EC 1.3.99.3), encoded by fadE [b0221].
- Acetyl-CoA + Hexanoyl-CoA (n-C6:0CoA) ⇌ 3-Oxooctanoyl-CoA + CoA in the cytoplasm. acetyl-CoA C-acyltransferase (hexanoyl-CoA) (r) (EC 2.3.1.16), encoded by fadI [b2342] or fadA [b3845].
- 3-Oxooctanoyl-CoA + H+ + NADH ⇌ (S)-3-Hydroxyoctanoyl-CoA + NAD+ in the cytoplasm. 3-hydroxyacyl-CoA dehydrogenase (3-oxooctanoyl-CoA) (EC 1.1.1.35), encoded by fadB [b3846] or fadJ [b2341].
- (S)-3-Hydroxyoctanoyl-CoA ⇌ H2O + trans-Oct-2-enoyl-CoA in the cytoplasm. 3-hydroxyacyl-CoA dehydratase (3-hydroxyoctanoyl-CoA) (EC 4.2.1.17), encoded by fadB [b3846] or fadJ [b2341].
- FAD + Octanoyl-CoA (n-C8:0CoA) ⇌ FADH2 + trans-Oct-2-enoyl-CoA in the cytoplasm. acyl-CoA dehydrogenase (octanoyl-CoA) (EC 1.3.99.3), encoded by fadE [b0221].
- Acetyl-CoA + Octanoyl-CoA (n-C8:0CoA) ⇌ 3-Oxodecanoyl-CoA + CoA in the cytoplasm. acetyl-CoA C-acyltransferase (octanoyl-CoA) (r) (EC 2.3.1.16), encoded by fadI [b2342] or fadA [b3845].
- 3-Oxodecanoyl-CoA + H+ + NADH ⇌ (S)-3-Hydroxydecanoyl-CoA + NAD+ in the cytoplasm. 3-hydroxyacyl-CoA dehydrogenase (3-oxodecanoyl-CoA) (EC 1.1.1.35), encoded by fadB [b3846] or fadJ [b2341].
- (S)-3-Hydroxydecanoyl-CoA ⇌ trans-Dec-2-enoyl-CoA + H2O in the cytoplasm. 3-hydroxyacyl-CoA dehydratase (3-hydroxydecanoyl-CoA) (EC 4.2.1.17), encoded by fadB [b3846] or fadJ [b2341].
- Decanoyl-CoA (n-C10:0CoA) + FAD ⇌ trans-Dec-2-enoyl-CoA + FADH2 in the cytoplasm. acyl-CoA dehydrogenase (decanoyl-CoA) (EC 1.3.99.3), encoded by fadE [b0221].
- Acetyl-CoA + Decanoyl-CoA (n-C10:0CoA) ⇌ 3-Oxododecanoyl-CoA + CoA in the cytoplasm. acetyl-CoA C-acyltransferase (decanoyl-CoA) (r) (EC 2.3.1.16), encoded by fadI [b2342] or fadA [b3845].
- 3-Oxododecanoyl-CoA + H+ + NADH ⇌ (S)-3-Hydroxydodecanoyl-CoA + NAD+ in the cytoplasm. 3-hydroxyacyl-CoA dehydrogenase (3-oxododecanoyl-CoA) (EC 1.1.1.35), encoded by fadB [b3846] or fadJ [b2341].
- (S)-3-Hydroxydodecanoyl-CoA ⇌ trans-Dodec-2-enoyl-CoA + H2O in the cytoplasm. 3-hydroxyacyl-CoA dehydratase (3-hydroxydodecanoyl-CoA) (EC 4.2.1.17), encoded by fadB [b3846] or fadJ [b2341].
- Dodecanoyl-CoA (n-C12:0CoA) + FAD ⇌ trans-Dodec-2-enoyl-CoA + FADH2 in the cytoplasm. acyl-CoA dehydrogenase (dodecanoyl-CoA) (EC 1.3.99.3), encoded by fadE [b0221].
- Acetyl-CoA + Dodecanoyl-CoA (n-C12:0CoA) ⇌ 3-Oxotetradecanoyl-CoA + CoA in the cytoplasm. acetyl-CoA C-acyltransferase (dodecanoyl-CoA) (r) (EC 2.3.1.16), encoded by fadI [b2342] or fadA [b3845].
- 3-Oxotetradecanoyl-CoA + H+ + NADH ⇌ (S)-3-Hydroxytetradecanoyl-CoA + NAD+ in the cytoplasm. 3-hydroxyacyl-CoA dehydrogenase (3-oxotetradecanoyl-CoA) (EC 1.1.1.35), encoded by fadB [b3846] or fadJ [b2341].
- (S)-3-Hydroxytetradecanoyl-CoA ⇌ H2O + trans-Tetradec-2-enoyl-CoA in the cytoplasm. 3-hydroxyacyl-CoA dehydratase (3-hydroxytetradecanoyl-CoA) (EC 4.2.1.17), encoded by fadB [b3846] or fadJ [b2341].
- FAD + Tetradecanoyl-CoA (n-C14:0CoA) ⇌ FADH2 + trans-Tetradec-2-enoyl-CoA in the cytoplasm. acyl-CoA dehydrogenase (tetradecanoyl-CoA) (EC 1.3.99.3), encoded by fadE [b0221].
- Tetradecenoyl-CoA (n-C14:1CoA) ⇌ trans-Tetradec-2-enoyl-CoA in the cytoplasm. 3-cis-2-trans-enoyl-CoA isomerase (EC 5.3.3.8), encoded by fadB [b3846].
- Acetyl-CoA + Tetradecanoyl-CoA (n-C14:0CoA) ⇌ 3-Oxohexadecanoyl-CoA + CoA in the cytoplasm. acetyl-CoA C-acyltransferase (tetradecanoyl-CoA) (r) (EC 2.3.1.16), encoded by fadI [b2342] or fadA [b3845].
- 3-Oxohexadecanoyl-CoA + H+ + NADH ⇌ (S)-3-Hydroxyhexadecanoyl-CoA + NAD+ in the cytoplasm. 3-hydroxyacyl-CoA dehydrogenase (3-oxohexadecanoyl-CoA) (EC 1.1.1.35), encoded by fadB [b3846] or fadJ [b2341].
- (S)-3-Hydroxyhexadecanoyl-CoA ⇌ H2O + trans-Hexadec-2-enoyl-CoA in the cytoplasm. 3-hydroxyacyl-CoA dehydratase (3-hydroxyhexadecanoyl-CoA) (EC 4.2.1.17), encoded by fadB [b3846] or fadJ [b2341].
- FAD + Palmitoyl-CoA (n-C16:0CoA) ⇌ FADH2 + trans-Hexadec-2-enoyl-CoA in the cytoplasm. acyl-CoA dehydrogenase (hexadecanoyl-CoA) (EC 1.3.99.3), encoded by fadE [b0221].
- Hexadecenoyl-CoA (n-C16:1CoA) ⇌ trans-Hexadec-2-enoyl-CoA in the cytoplasm. 3-cis-2-trans-enoyl-CoA isomerase (EC 5.3.3.8), encoded by fadB [b3846].
- Acetyl-CoA + ATP + Bicarbonate → ADP + H+ + Malonyl-CoA + Phosphate in the cytoplasm. acetyl-CoA carboxylase (EC 6.4.1.2), encoded by accA [b0185] and accD [b2316] and accB [b3255] and accC [b3256].
- acyl carrier protein + Malonyl-CoA ⇌ CoA + Malonyl-[acyl-carrier protein] in the cytoplasm. Malonyl-CoA-ACP transacylase (EC 2.3.1.39), encoded by acpP [b1094] and fabD [b1092].
- Acetyl-ACP + H+ + Malonyl-[acyl-carrier protein] → acyl carrier protein + Acetoacetyl-ACP + CO2 in the cytoplasm. beta-ketoacyl-ACP synthase (EC 2.3.1.41), encoded by fabB [b2323] or fabF [b1095].
- acyl carrier protein + Acetyl-CoA ⇌ Acetyl-ACP + CoA in the cytoplasm. Acetyl-CoA ACP transacylase (EC 2.3.1.38), encoded by acpP [b1094] and fabH [b1091].
- Acetyl-CoA + H+ + Malonyl-[acyl-carrier protein] → Acetoacetyl-ACP + CO2 + CoA in the cytoplasm. beta-ketoacyl-ACP synthase (2) (EC 2.3.1.180), encoded by fabH [b1091].
- H+ + Malonyl-[acyl-carrier protein] → Acetyl-ACP + CO2 in the cytoplasm. Malonyl-ACP decarboxylase (EC 2.3.1, 4.1.1.87), encoded by fabB [b2323].
- FAD + Stearoyl-CoA (n-C18:0CoA) ⇌ FADH2 + trans-Octadec-2-enoyl-CoA in the cytoplasm. acyl-CoA dehydrogenase (octadecanoyl-CoA) (EC 1.3.99.3), encoded by fadE [b0221].
- Octadecenoyl-CoA (n-C18:1CoA) ⇌ trans-Octadec-2-enoyl-CoA in the cytoplasm. 3-cis-2-trans-enoyl-CoA isomerase (EC 5.3.3.8), encoded by fadB [b3846].
- (S)-3-Hydroxyoctadecanoyl-CoA ⇌ H2O + trans-Octadec-2-enoyl-CoA in the cytoplasm. 3-hydroxyacyl-CoA dehydratase (3-hydroxyoctadecanoyl-CoA) (EC 4.2.1.17), encoded by fadB [b3846] or fadJ [b2341].
- 3-Oxooctadecanoyl-CoA + H+ + NADH ⇌ (S)-3-Hydroxyoctadecanoyl-CoA + NAD+ in the cytoplasm. 3-hydroxyacyl-CoA dehydrogenase (3-oxooctadecanoyl-CoA), peroxisomal (EC 1.1.1.35), encoded by fadB [b3846] or fadJ [b2341].